One subsystem of Ralstonia solanacearum GMI1000 iRP1476 (SysBioInra/RBApy), a genome-scale metabolic model of Ralstonia pseudosolanacearum GMI1000: 3 reactions and 3 genes.

1. galactonate_dehydratase, EC 4.2.1.6
   D_Galactonate -> H2O + 2 Dehydro 3 deoxy D galactonate  (cytoplasm)
   Genes: RSc2751

2. 2 dehydro 3 deoxygalactonokinase, EC 2.7.1.58
   ATP + 2 Dehydro 3 deoxy D galactonate -> ADP + 2 Dehydro 3 deoxy D galactonate 6 phosphate + proton H  (cytoplasm)
   Genes: RSc2759

3. 2 dehydro 3 deoxy 6 phosphogalactonate aldolase, EC 4.1.2.21
   2 Dehydro 3 deoxy D galactonate 6 phosphate <-> Pyruvate + Glyceraldehyde 3 phosphate  (cytoplasm)
   Genes: RSc2752

Subsystem: D Galactonate degradation